One subsystem of GCA_000156175.1 (dienerlab/2026_strain_course), a genome-scale metabolic model of an organism or community that the file does not name: 12 reactions and 3 genes.

1. Adenosine:phosphate alpha-D-ribosyltransferase, EC 2.4.2.1
   Phosphate + Adenosine <=> Ribose 1-phosphate + Adenine  (cytosol)
   Genes: GG692711_1_76

2. Deoxyadenosine:orthophosphate ribosyltransferase, EC 2.4.2.1
   Phosphate + Deoxyadenosine <=> Adenine + deoxyribose-1-phosphate  (cytosol)
   Genes: GG692711_1_76

3. Deoxyguanosine:orthophosphate ribosyltransferase, EC 2.4.2.2, 2.4.2.4
   Phosphate + Deoxyguanosine <=> deoxyribose-1-phosphate + Guanine  (cytosol)
   Genes: GG692711_1_76 or GG692711_1_82

4. guanosine:phosphate alpha-D-ribosyltransferase, EC 2.4.2.1
   Phosphate + Guanosine <=> Ribose 1-phosphate + Guanine  (cytosol)
   Genes: GG692711_1_76

5. inosine:phosphate alpha-D-ribosyltransferase, EC 2.4.2.1
   Phosphate + Inosine <=> Ribose 1-phosphate + HYXN  (cytosol)
   Genes: GG692711_1_76

6. Deoxyinosine:orthophosphate ribosyltransferase, EC 2.4.2.2, 2.4.2.4
   Phosphate + Deoxyinosine <=> HYXN + deoxyribose-1-phosphate  (cytosol)
   Genes: GG692711_1_76 or GG692711_1_82

7. deoxyuridine:orthophosphate 2-deoxy-D-ribosyltransferase, EC 2.4.2.2, 2.4.2.4
   Phosphate + Deoxyuridine <=> Uracil + deoxyribose-1-phosphate  (cytosol)
   Genes: GG692711_1_76 or GG692711_1_82

8. purine-nucleoside:phosphate ribosyltransferase, EC 2.4.2.1
   Phosphate + Nebularine <=> Ribose 1-phosphate + Purine  (cytosol)
   Genes: GG692711_1_76

9. N-Ribosylnicotinamide:orthophosphate ribosyltransferase, EC 2.4.2.1
   Phosphate + N-Ribosylnicotinamide => H+ + Ribose 1-phosphate + Nicotinamide  (cytosol)
   Genes: GG692711_1_76

10. Nicotinate D-ribonucleoside:orthophosphate ribosyltransferase, EC 2.4.2.1
   Phosphate + Nicotinate D-ribonucleoside => H+ + Ribose 1-phosphate + Niacin  (cytosol)
   Genes: GG692711_1_76

11. Xanthosine:orthophosphate ribosyltransferase, EC 2.4.2.1
   Phosphate + Xanthosine => Ribose 1-phosphate + XAN  (cytosol)
   Genes: GG692711_1_76

12. ribose 1,5-bisphosphate isomerase, EC 5.3.1.29
   Ribose 1,5-bisphosphate <=> 2 H+ + D-Ribulose 1,5-bisphosphate  (cytosol)
   Genes: GG692710_1_1226

Genes: GG692711_1_76, GG692711_1_82, GG692710_1_1226

Subsystem: PWY-8440